Nitrogen metabolism in an organism or community that the file does not name
Subsystem of P1_F12 (Mvgnu/glyclact), a genome-scale metabolic model of an organism or community that the file does not name. It holds 5 reactions and 2 genes.
The model file names no subsystems; reactions are grouped by the subsystem or pathway that their identifiers have in BiGG, VMH, KEGG or MetaCyc, so a group may be only a fragment of its pathway.

1. Allantoinase, EC 3.5.2.5
   Allantoin + H2O → Allantoate + H+  (cytosol)

2. Carboxylic acid dissociation
   CO2 + H2O ⇌ Carbonic acid  (cytosol)
   Genes: BPNFEDHH_01095

3. Nitrate reductase (NADH), EC 1.7.1.1, 1.7.1.2
   H+ + NADH + Nitrate → H2O + NAD+ + Nitrite  (cytosol)
   Genes: BPNFEDHH_00897

4. Nitrite Reductase (Ubiquinole-8, periplasm)
   2 H+ [periplasm] + Nitrite [periplasm] + 3 Ubiquinol-8 [cytosol] → 2 H2O [periplasm] + Ammonium [periplasm] + 3 Ubiquinone-8 [cytosol]

5. Ureidoglycolate hydrolase, EC 3.5.1.116, 3.5.3.19
   H2O + 2 H+ + (-)-Ureidoglycolate → CO2 + Glyoxylate + 2 Ammonium  (cytosol)